Tryptophan metabolism in Brevibacterium linens BL2
Subsystem of AGORA 1.03 Brevibacterium linens BL2, a genome-scale metabolic model of Brevibacterium linens BL2. It holds 13 reactions and 21 genes.

- 2 Acetyl-CoA <=> Acetoacetyl-CoA + CoA in the cytosol. Acetyl Coenzyme A C-Acetyltransferase (EC 2.3.1.9), encoded by g.878.peg.991 or (g.878.peg.969 or g.878.peg.1750 or g.878.peg.3969 or g.878.peg.3711 or g.878.peg.3371) or (g.878.peg.3465 or g.878.peg.1750 or g.878.peg.969 or g.878.peg.3711).
- chorismate + L-glutamine => anthranilate + L-glutamate(1-) + H+ + pyruvate in the cytosol. anthranilate synthase (EC 4.1.3.27), encoded by 321955.3.peg.1112 or 321955.3.peg.3752 or 321955.3.peg.728.
- anthranilate + 5-Phospho-alpha-D-ribose 1-diphosphate => Diphosphate + N-(5-Phospho-D-ribosyl)anthranilate in the cytosol. anthranilate phosphoribosyltransferase (EC 2.4.2.18), encoded by 321955.3.peg.2834.
- N-(5-Phospho-D-ribosyl)anthranilate <=> 1-(2-Carboxyphenylamino)-1-deoxy-D-ribulose 5-phosphate in the cytosol. phosphoribosylanthranilate isomerase (EC 5.3.1.24), encoded by 321955.3.peg.2024.
- 1-(2-Carboxyphenylamino)-1-deoxy-D-ribulose 5-phosphate + H+ => C-(3-Indolyl)-glycerol 3-phosphate + CO2 + H2O in the cytosol. indole-3-glycerol-phosphate synthase (EC 4.1.1.48), encoded by 321955.3.peg.1109.
- C-(3-Indolyl)-glycerol 3-phosphate + L-serine => Glyceraldehyde 3-phosphate + H2O + L-tryptophan in the cytosol. tryptophan synthase (indoleglycerol phosphate) (EC 4.2.1.20), encoded by 321955.3.peg.1107 or 321955.3.peg.1108.
- H+ + L-tryptophan => CO2 + tryptaminium in the cytosol. L-Tryptophan Decarboxy-Lyase (EC 4.1.1.28), encoded by g.878.peg.1592.
- O2 + L-tryptophan => N-formyl-L-kynurenine in the cytosol. L-Tryptophan:Oxygen 2, 3-Oxidoreductase (Decyclizing) (EC 1.13.11.11, 1.13.11.52), encoded by g.878.peg.3241 or g.878.peg.3241.
- 2-Oxoglutarate + L-tryptophan <=> L-glutamate(1-) + Indolepyruvate in the cytosol. tryptophan transaminase (EC 2.6.1.27), encoded by 321955.4.peg.659 or 321955.4.peg.1696 or 321955.4.peg.3537.
- C-(3-Indolyl)-glycerol 3-phosphate => Glyceraldehyde 3-phosphate + Indole in the cytosol. tryptophan synthase (indoleglycerol phosphate) (EC 4.1.2.8, 4.2.1.20), encoded by 321955.3.peg.1107 or 321955.3.peg.1108.
- Indole + L-serine => H2O + L-tryptophan in the cytosol. tryptophan synthase (indole) (EC 4.2.1.122, 4.2.1.20), encoded by 321955.3.peg.1107 or 321955.3.peg.1108.
- chorismate + Ammonium => anthranilate + H2O + H+ + pyruvate in the cytosol. anthranilate synthase 2 (EC 4.1.3.27), encoded by 321955.3.peg.1112 or 321955.3.peg.3752 or 321955.3.peg.728.
- H2O + 3-hydroxy-L-kynurenine => 3-hydroxyanthranilate + L-alanine in the cytosol. 3-Hydroxy-L-Kynurenine Hydrolase (EC 3.7.1.3), encoded by g.878.peg.2826.

Genes: g.878.peg.991, g.878.peg.969, g.878.peg.1750, g.878.peg.3969, g.878.peg.3711, g.878.peg.3371, g.878.peg.3465, 321955.3.peg.2834, 321955.3.peg.1112, 321955.3.peg.3752, 321955.3.peg.728, g.878.peg.2826, 321955.3.peg.1109, g.878.peg.1592, 321955.3.peg.2024, g.878.peg.3241, 321955.3.peg.1107, 321955.3.peg.1108, 321955.4.peg.659, 321955.4.peg.1696, 321955.4.peg.3537